Fructose and mannose metabolism in Parabacteroides merdae ATCC 43184
Subsystem of Parabacteroides merdae ATCC 43184 (medlocklab/iterative_pfba), a genome-scale metabolic model of Parabacteroides merdae ATCC 43184. It holds 10 reactions and 13 genes.
The model file names no subsystems; reactions are grouped by the subsystem or pathway that their identifiers have in BiGG, VMH, KEGG or MetaCyc, so a group may be only a fragment of its pathway.

reaction | equation | compartment | EC | gene rule | PMID
rxn01492_c: ATP:D-fructose-1-phosphate 6-phosphotransferase | ATP + D-fructose-1-phosphate <-> ADP + H+ + D-fructose-1,6-bisphosphate | cytosol | 2.7.1.56 | 411477_._4_._peg_._2339 | -
rxn01870_c: D-Fructose 1-phosphate D-glyceraldehyde-3-phosphate-lyase | D-fructose-1-phosphate <-> Glycerone-phosphate + D-Glyceraldehyde | cytosol | 4.1.2.13 | 411477_._4_._peg_._3235 | -
rxn01621_c: L-Rhamnulose-1-phosphate lactaldehyde-lyase | L-Rhamnulose 1-phosphate <-> Glycerone-phosphate + L-Lactaldehyde | cytosol | 4.1.2.19 | 411477_._4_._peg_._1999 | -
rxn00780_c: ATP:D-glyceraldehyde 3-phosphotransferase | ATP + D-Glyceraldehyde <-> ADP + H+ + Glyceraldehyde3-phosphate | cytosol | 2.7.1.28 | 411477_._4_._peg_._2353 | -
rxn03962_c: GDP-L-fucose:NADP+ 4-oxidoreductase (3,5-epimerizing) | NADP + GDP-L-fucose <-> NADPH + H+ + GDP-4-dehydro-D-rhamnose | cytosol | 1.1.1.271 | 411477_._4_._peg_._2605 or 411477_._4_._peg_._887 | -
rxn01761_c: L-Rhamnose ketol-isomerase | L-Rhamnose <-> L-Rhamnulose | cytosol | 5.3.1.14 | 411477_._4_._peg_._2001 or 411477_._4_._peg_._2001 | -
rxn02161_c: ATP:L-rhamnulose 1-phosphotransferase | ATP + L-Rhamnulose <-> ADP + H+ + L-Rhamnulose 1-phosphate | cytosol | 2.7.1.5 | 411477_._4_._peg_._2002 or 411477_._4_._peg_._2003 | -
rxn01329_c: D-Mannose 6-phosphate 1,6-phosphomutase | D-mannose-6-phosphate <-> D-Mannose1-phosphate | cytosol | 5.4.2.8 | 411477_._4_._peg_._2286 | -
rxn00641_c: GTP:alpha-D-mannose-1-phosphate guanylyltransferase | GTP + D-Mannose1-phosphate <-> PPi + GDP-mannose | cytosol | 2.7.7.13 | 411477_._4_._peg_._70 or 411477_._4_._peg_._70 | -
rxn00642_c: GDP-mannose 4,6-hydro-lyase (GDP-4-dehydro-6-deoxy-D-mannose-forming) | GDP-mannose -> H2O + GDP-4-dehydro-D-rhamnose | cytosol | 4.2.1.47 | 411477_._4_._peg_._2604 or 411477_._4_._peg_._886 | -